Peptidoglycan biosynthesis in Microcystis aeruginosa NIES-843
Subsystem of KBase model GCF_000010625.1, a genome-scale metabolic model of Microcystis aeruginosa NIES-843. It holds 7 reactions and 4 genes.
The model file names no subsystems; reactions are grouped by the subsystem or pathway that their identifiers have in BiGG, VMH, KEGG or MetaCyc, so a group may be only a fragment of its pathway.

1. Undecaprenyl-diphosphate phosphohydrolase (rxn03901_c0), EC 3.6.1.27
   H2O + Bactoprenyl diphosphate => Phosphate + 2 H+ + Undecaprenylphosphate  (cytosol)
   Genes: MAE_RS27440

2. UDPMurAc(oyl-L-Ala-D-gamma-Glu-L-Lys-D-Ala-D-Ala):undecaprenyl-phosphate phospho-N-acetylmuramoyl-pentapeptide-transferase (rxn03903_c0), EC 2.7.8.13
   Undecaprenylphosphate + UDPMurAc(oyl-L-Ala-D-gamma-Glu-L-Lys-D-Ala-D-Ala) <=> UMP + MurAc(oyl-L-Ala-D-gamma-Glu-L-Lys-D-Ala-D-Ala)-diphospho- undecaprenol  (cytosol)
   Genes: MAE_RS00415

3. UDP-N-acetylmuramoyl-L-alanyl-gamma-D-glutamyl-meso-2,6-diaminopimeloyl-D-alanyl-D-alanine:undecaprenyl-phosphate phospho-N-acetylmuramoyl-pentapeptide-transferase (rxn03904_c0), EC 2.7.8.13
   Undecaprenylphosphate + UDP-N-acetylmuramoyl-L-alanyl-D-glutamyl-6-carboxy-L-lysyl-D-alanyl- D-alanine <=> UMP + Undecaprenyl-diphospho-N-acetylmuramoyl-L-alanyl-D-glutamyl-meso-2-6-diaminopimeloyl-D-alanyl-D-alanine  (cytosol)
   Genes: MAE_RS00415

4. UDP-N-acetyl-D-glucosamine:undecaprenyl-diphospho-N-acetylmuramoyl-L-alanyl-gamma-D-glutamyl-meso-2,6-diaminopimeloyl-D-alanyl-D-alanine 4-beta-N-acetylglucosaminlytransferase (rxn03408_c0), EC 2.4.1.227
   UDP-N-acetylglucosamine + Undecaprenyl-diphospho-N-acetylmuramoyl-L-alanyl-D-glutamyl-meso-2-6-diaminopimeloyl-D-alanyl-D-alanine <=> UDP + Undecaprenyl-diphospho-N-acetylmuramoyl--N-acetylglucosamine-L-ala-D-glu-meso-2-6-diaminopimeloyl-D-ala-D-ala  (cytosol)
   Genes: MAE_RS09485

5. Undecaprenyl-diphospho-N-acetylmuramoyl-(N-acetylglucosamine)- (rxn03409_c0), EC 6.3.1.2
   ATP + NH3 + Undecaprenyl-diphospho-N-acetylmuramoyl--N-acetylglucosamine-L-ala-D-glu-meso-2-6-diaminopimeloyl-D-ala-D-ala => ADP + Phosphate + H+ + Undecaprenyl-diphospho-N-acetylmuramoyl-(N-acetylglucosamine)-L-alanyl-D-glutaminyl-meso-2,6-diaminopimeloyl-D-alanyl-D-alanine  (cytosol)
   Genes: MAE_RS08435

6. UDP-N-acetyl-D-glucosamine:N-acetyl-alpha-D-muramyl(oyl-L-Ala-gamma-D-Glu-L-Lys-D-Ala-D-Ala)-diphosphoundecaprenol 4-beta-N-acetylglucosaminlytransferase (rxn03933_c0), EC 2.4.1.227
   UDP-N-acetylglucosamine + MurAc(oyl-L-Ala-D-gamma-Glu-L-Lys-D-Ala-D-Ala)-diphospho- undecaprenol <=> UDP + Undecaprenyl-diphospho-N-acetylmuramoyl-(N-acetylglucosamine)-L-alanyl-gamma-D-glutamyl-L-lysyl-D-alanyl-D-alanine  (cytosol)
   Genes: MAE_RS09485

7. Undecaprenyl-diphospho-N-acetylmuramoyl-(N-acetylglucosamine)-L-alanyl-gamma-D-glutamyl-L-lysyl-D-alanyl-D-alanine:ammonia ligase (ADP-forming) (rxn03407_c0), EC 6.3.5.-
   ATP + NH3 + Undecaprenyl-diphospho-N-acetylmuramoyl-(N-acetylglucosamine)-L-alanyl-gamma-D-glutamyl-L-lysyl-D-alanyl-D-alanine => ADP + Phosphate + H+ + Undecaprenyl-diphospho-N-acetylmuramoyl-(N-acetylglucosamine)-L-alanyl-D-isoglutaminyl-L-lysyl-D-alanyl-D-alanine  (cytosol)
   Genes: MAE_RS08435